One subsystem of halo_metacycmodel_80 (Halo-GEM), a genome-scale metabolic model of an organism that the file does not name: 4 reactions and 4 genes.

reaction | equation | compartment | EC | gene rule | PMID
adenosine phosphorylase | adenosine + phosphate ⇌ adenine + alpha-D-ribose-1-phosphate | system | 2.4.2.1 | g2888 | -
inosine phosphorylase | inosine + phosphate ⇌ hypoxanthine + alpha-D-ribose-1-phosphate | system | 2.4.2.1 | g2888 | 11337031
hypoxanthine phosphoribosyltransferase | hypoxanthine + 5-phospho-alpha-D-ribose 1-diphosphate → IMP + diphosphate | system | 2.4.2.8 | g3669 or g3683 | -
adenosine deaminase | adenosine + H+ + H2O → ammonium + inosine | system | 3.5.4.4 | g3710 | -

Subsystem: adenine and adenosine salvage III